One subsystem of Path2Models BMID000000142814, a genome-scale metabolic model of Escherichia coli APEC O78: 35 reactions and 38 genes.
The model assigns no subsystems; reactions are grouped by the KEGG pathway of their KEGG reaction, so a group may be only a fragment of its pathway. Arrows are two-way because the pipeline did not curate directions.

1. alpha-D-Glucose 6-phosphate ketol-isomerase, EC 5.3.1.9
   beta-D-fructofuranose 6-phosphate(2-) <-> alpha-D-glucose 6-phosphate(2-)  (intracellular)
   Genes: APECO78_00925

2. alpha-D-Glucose 1-phosphate 1,6-phosphomutase, EC 5.4.2.10, 5.4.2.2, 5.4.2.5, 5.4.2.6, 5.4.2.8
   alpha-D-glucose 6-phosphate(2-) <-> alpha-D-glucose 1-phosphate(2-)  (intracellular)
   Genes: APECO78_06985

3. UTP:alpha-D-glucose-1-phosphate uridylyltransferase, EC 2.7.7.9
   H(+) + diphosphate(3-) + UDP-D-glucose(2-) <-> H(+) + UTP (3-) + alpha-D-glucose 1-phosphate(2-)  (intracellular)
   Genes: APECO78_10050 or APECO78_13940

4. UDP-glucose glucophosphohydrolase, EC 3.6.1.45, 3.6.1.8, 3.6.1.9
   H2O + UDP-D-glucose(2-) <-> 2 H(+) + UMP(2-) + alpha-D-glucose 1-phosphate(2-)  (intracellular)
   Genes: APECO78_17520

5. ATP:alpha-D-glucose-1-phosphate adenylyltransferase, EC 2.7.7.27
   H(+) + ATP + alpha-D-glucose 1-phosphate(2-) <-> diphosphate(3-) + ADP-D-glucose  (intracellular)
   Genes: APECO78_20945

6. ADP-glucose:1,4-alpha-D-glucan 4-alpha-D-glucosyltransferase, EC 2.4.1.21
   linear maltodextrin + ADP <-> ADP-D-glucose + linear maltodextrin  (intracellular)
   Genes: APECO78_20940

7. 1,4-alpha-D-Glucan:1,4-alpha-D-glucan 6-alpha-D-(1,4-alpha-D-glucano)-transferase, EC 2.4.1.18
   linear maltodextrin <-> starch  (intracellular)
   Genes: APECO78_20955

8. 1,4-alpha-D-Glucan glucanohydrolase, EC 3.2.1.1
   starch <-> starch + H2O  (intracellular)
   Genes: APECO78_13425 or APECO78_21665

9. 1,4-alpha-D-Glucan:orthophosphate alpha-D-glucosyltransferase, EC 2.4.1.1
   linear maltodextrin + alpha-D-glucose 1-phosphate(2-) <-> starch + phosphate  (intracellular)
   Genes: APECO78_20875 or APECO78_20935

10. R09995
   alpha,alpha-trehalose <-> starch  (intracellular)
   Genes: APECO78_20950

11. 1,4-alpha-D-Glucan:1,4-alpha-D-glucan 4-alpha-D-glycosyltransferase, EC 2.4.1.25
   maltose <-> D-glucopyranose + linear maltodextrin  (intracellular)
   Genes: APECO78_20870 or APECO78_00130 or APECO78_05520

12. alpha,alpha-Trehalose-6-phosphate phosphoglucohydrolase, EC 3.2.1.122, 3.2.1.93
   H2O + alpha,alpha-trehalose 6-phosphate(2-) <-> D-glucopyranose + beta-D-glucose 6-phosphate(2-)  (intracellular)
   Genes: APECO78_22270 or APECO78_02165

13. beta-D-Glucose 1-phosphate 1,6-phosphomutase, EC 5.4.2.6
   beta-D-glucose 1-phosphate(2-) <-> beta-D-glucose 6-phosphate(2-)  (intracellular)
   Genes: APECO78_10460

14. Maltose-6'-phosphate 6-phosphoglucohydrolase, EC 3.2.1.122
   H2O + maltose 6'-phosphate(2-) <-> D-glucopyranose + beta-D-glucose 6-phosphate(2-)  (intracellular)
   Genes: APECO78_22270

15. alpha,alpha-trehalose glucohydrolase, EC 3.2.1.28
   alpha,alpha-trehalose + H2O <-> 2 D-glucopyranose  (intracellular)
   Genes: APECO78_09850 or APECO78_21385

16. sucrose:phosphate alpha-D-glucosyltransferase, EC 2.4.1.7
   sucrose + phosphate <-> beta-D-fructofuranose + alpha-D-glucose 1-phosphate(2-)  (intracellular)
   Genes: APECO78_10420

17. ATP:D-fructose 6-phosphotransferase, EC 2.7.1.1, 2.7.1.4
   H(+) + ADP + beta-D-fructofuranose 6-phosphate(2-) <-> beta-D-fructofuranose + ATP  (intracellular)
   Genes: APECO78_05480 or APECO78_15565

18. Sucrose 6-phosphate fructohydrolase, EC 3.2.1.26, 3.2.1.-
   H2O + Sucrose 6-phosphate <-> beta-D-fructofuranose + alpha-D-glucose 6-phosphate(2-)  (intracellular)
   Genes: APECO78_15570

19. ATP:alpha-D-glucose 6-phosphotransferase, EC 2.7.1.1, 2.7.1.2
   H(+) + alpha-D-glucose 6-phosphate(2-) + ADP <-> ATP + alpha-D-glucose  (intracellular)
   Genes: APECO78_15705

20. sucrose alpha-glucohydrolase, EC 3.2.1.20, 3.2.1.21, 3.2.1.22, 3.2.1.26, 3.2.1.48
   sucrose + H2O <-> beta-D-fructofuranose + alpha-D-glucose  (intracellular)
   Genes: APECO78_00130 or APECO78_05520 or APECO78_15570

21. D-Glucoside glucohydrolase, EC 3.2.1.21
   H2O + D-glucoside <-> a primary alcohol + alpha-D-glucose  (intracellular)
   Genes: APECO78_14375

22. beta-D-glucuronoside glucuronosohydrolase, EC 3.2.1.31
   acceptor beta-D-glucuronoside + H2O <-> D-glucopyranuronate + a primary alcohol  (intracellular)
   Genes: APECO78_11895

23. maltose glucohydrolase, EC 3.2.1.20
   maltose + H2O <-> 2 alpha-D-glucose  (intracellular)
   Genes: APECO78_00130 or APECO78_05520 or APECO78_20870

24. alpha-D-Glucose 6-phosphate phosphohydrolase, EC 3.1.3.9
   H2O + alpha-D-glucose 6-phosphate(2-) <-> phosphate + alpha-D-glucose  (intracellular)
   Genes: APECO78_15705

25. D-Glucose-1-phosphate:D-glucose-1-phosphate 6-phosphotransferase, EC 2.7.1.41
   alpha-D-glucose 1,6-bisphosphate(4-) + alpha-D-glucose <-> 2 alpha-D-glucose 1-phosphate(2-)  (intracellular)
   Genes: APECO78_09000

26. UDPglucose:D-glucose-6-phosphate 1-alpha-D-glucosyltransferase, EC 2.4.1.15
   H(+) + UDP + alpha,alpha-trehalose 6-phosphate(2-) <-> alpha-D-glucose 6-phosphate(2-) + UDP-D-glucose(2-)  (intracellular)
   Genes: APECO78_13285

27. UDP-glucose:NAD+ 6-oxidoreductase, EC 1.1.1.22
   H2O + UDP-D-glucose(2-) + 2 NAD(+) <-> 3 H(+) + 2 NADH(2-) + UDP-alpha-D-glucuronate(3-)  (intracellular)
   Genes: APECO78_13875

28. UDP-glucose:glycogen 4-alpha-D-glucosyltransferase, EC 2.4.1.12
   UDP + Cellulose <-> UDP-D-glucose(2-) + Cellulose  (intracellular)
   Genes: APECO78_21455

29. 1,4-beta-D-Glucan glucohydrolase, EC 3.2.1.21
   H2O + Cellulose <-> beta-D-glucose + Cellulose  (intracellular)
   Genes: APECO78_14375

30. cellobiose glucohydrolase, EC 3.2.1.21
   H2O + cellobiose <-> 2 beta-D-glucose  (intracellular)
   Genes: APECO78_14375

31. 1,4-(1,3;1,4)-beta-D-Glucan 4-glucanohydrolase, EC 3.2.1.4, 3.2.1.91
   H2O + Cellulose <-> cellobiose + Cellulose  (intracellular)
   Genes: APECO78_21445

32. Pectin pectylhydrolase, EC 3.1.1.11
   H2O + a pectin <-> methanol + Pectate  (intracellular)
   Genes: APECO78_07355

33. Trehalose-6-phosphate phosphohydrolase, EC 3.1.3.12
   H2O + alpha,alpha-trehalose 6-phosphate(2-) <-> alpha,alpha-trehalose + phosphate  (intracellular)
   Genes: APECO78_13290

34. R02780, EC 2.7.1.69
   2 H(+) + alpha,alpha-trehalose 6-phosphate(2-) + Protein histidine <-> alpha,alpha-trehalose + Protein N(pi)-phospho-L-histidine  (intracellular)
   Genes: APECO78_02170 or APECO78_15820

35. Protein-N(pai)-phosphohistidine:sugar N(pai)-phosphotransferase, EC 2.7.1.69
   2 H(+) + maltose 6'-phosphate(2-) + Protein histidine <-> maltose + Protein N(pi)-phospho-L-histidine  (intracellular)
   Genes: APECO78_11915 or APECO78_15820

Genes: APECO78_00925, APECO78_06985, APECO78_15705, APECO78_11895, APECO78_10050, APECO78_13940, APECO78_13875, APECO78_07355, APECO78_05480, APECO78_15565, APECO78_17520, APECO78_14375, APECO78_22270, APECO78_02165, APECO78_15570, APECO78_00130, APECO78_05520, APECO78_21445, APECO78_21455, APECO78_13285, APECO78_20945, APECO78_20955, APECO78_13290, APECO78_09850, APECO78_21385, APECO78_10460, APECO78_13425, APECO78_21665, APECO78_20870, APECO78_20875, APECO78_20935, APECO78_20940, APECO78_10420, APECO78_02170, APECO78_15820, APECO78_11915, APECO78_20950, APECO78_09000

Subsystem: Starch and sucrose metabolism